S38_minglc_871_04-11-2021 (andreas-wagner-uzh/community-assembly-2022), a genome-scale metabolic model of an organism or community that the file does not name: subsystems with one or two reactions
The model file names no subsystems; reactions are grouped by the subsystem or pathway that their identifiers have in BiGG, VMH, KEGG or MetaCyc, so a group may be only a fragment of its pathway.

1. 17alpha-Hydroxypregnenolone:NAD+ 3-oxidoreductase
   NAD + 17alpha-Hydroxypregnenolone <=> NADH + H+ + 17alpha-Hydroxyprogesterone  (cytosol)
2. 3'-phosphoadenylylsulfate:alcohol sulfotransferase
   3-phosphoadenylylsulfate + DHA => Adenosine 3-5-bisphosphate + Dehydroepiandrosterone sulfate  (cytosol)
Subsystem: Steroid hormone biosynthesis

1. Thiamin hydrolase
   H2O + thm => H+ + 4ahmmp + 4mhetz  (cytosol)
2. Thiamin:oxygen 5-oxidoreductase
   H2O + O2 + Thiamine aldehyde => H2O2 + Thiamin acetic acid  (cytosol)
Subsystem: Thiamine metabolism

1. L-Citrulline N5-carbamoyldihydrolase
   H2O + citr-L <=> CO2 + NH3 + Ornithine  (cytosol)
Subsystem: L-proline biosynthesis II (from arginine)

1. uronate:NAD+ 1-oxidoreductase
   H2O + NAD + galur <=> NADH + H+ + galct-D  (cytosol)
Subsystem: D-galacturonate degradation II

1. 2,5-Dihydro-5-oxofuran-2-acetate lyase (decyclizing)
   Muconolactone <=> cis,cis-Muconate  (cytosol)
2. 2-Oxo-2,5-dihydrofuran-5-acetate delta3-delat2-isomerase
   Muconolactone <=> 3-oxoadipate-enol-lactone  (cytosol)
Subsystem: catechol degradation to beta-ketoadipate

1. (5Z)-(15S)-11alpha-hydroxy-9,15-dioxoprostanoate:NAD+
   NAD + (5Z)-(15S)-11alpha-Hydroxy-9,15-dioxoprostanoate <=> NADH + H+ + (5Z,13E)-11alpha-Hydroxy-9,15-dioxoprost-13-enoate  (cytosol)
Subsystem: arachidonate metabolites biosynthesis

1. Glutaryl-CoA:(acceptor) 2,3-oxidoreductase (decarboxylating)
   FAD + Glutaryl-CoA => CO2 + b2coa + fadh2  (cytosol)
2. (S)-3-Hydroxybutanoyl-CoA 3-epimerase
   3hbcoa <=> (R)-3-Hydroxybutanoyl-CoA  (cytosol)
Subsystem: Fatty Acid Degradation

1. trans-Oct-2-enoyl-CoA reductase
   NADPH + H+ + oc2coa => NADP + occoa  (cytosol)
2. trans-Hexadec-2-enoyl-CoA reductase
   NADPH + H+ + hdcoa => NADP + Palmitoyl-CoA  (cytosol)
Subsystem: Fatty acid elongation

1. rxn03646
   Lycopene => gamma-Carotene  (cytosol)
2. zeaxanthin,NADH:oxygen oxidoreductase
   NADH + O2 + H+ + Antheraxanthin => H2O + NAD + Violaxanthin  (cytosol)
Subsystem: Carotenoid biosynthesis

1. Spermidine:putrescine 4-aminobutyltransferase
   Putrescine + Spermidine <=> 1,3-Propanediamine + Homospermidine  (cytosol)
Subsystem: homospermidine biosynthesis

1. Retinol:NAD+ oxidoreductase
   NAD + Retinol <=> NADH + H+ + Retinal  (cytosol)
Subsystem: Retinol metabolism

1. Biotinyl-5'-AMP:CoA ligase (AMP-forming)
   CoA + Biotinyl-5-AMP => AMP + Biotinyl-CoA  (cytosol)
Subsystem: Biotin metabolism

1. 2-Aminoacrylate aminohydrolase
   H2O + Dehydroalanine <=> NH3 + Pyruvate  (cytosol)
Subsystem: alliin metabolism

1. Sorbitol-6-phosphate phosphohydrolase
   H2O + sbt6p <=> Phosphate + sbt-D  (cytosol)
Subsystem: D-sorbitol biosynthesis I

1. 2,5-Diaminopentanoate:2-oxoglutarate aminotransferase
   2-Oxoglutarate + orn <=> L-Glutamate + 2-Oxo-5-aminovalerate  (cytosol)
Subsystem: L-proline biosynthesis IV

1. L-3-Amino-isobutanoate:2-oxoglutarate aminotransferase
   2-Oxoglutarate + L-3-Amino-isobutyrate <=> L-Glutamate + (2S)-2-methyl-3-oxopropanoate  (cytosol)
2. L-leucine:NAD+ oxidoreductase(deaminating)
   H2O + NAD + L-Leucine <=> NADH + NH3 + H+ + 4mop  (cytosol)
Subsystem: Valine, leucine and isoleucine degradation

1. 2-Hydroxymuconate semialdehyde
   H2O + NAD + 2-Hydroxy-5-methyl-cis,cis-muconic semialdehyde => NADH + H+ + 2-Hydroxy-5-methyl-cis,cis-muconate  (cytosol)
2. 2-hydroxymuconic semi-aldehyde (m-xylene)
   H2O + 2-Hydroxy-6-oxo-hept-2,4-dienoate => Acetate + op4en  (cytosol)
Subsystem: Xylene degradation

1. rxn11742
   2 NADP + Tetrahydrobiopterin <=> 2 NADPH + 2 H+ + 6-Pyruvoyltetrahydropterin  (cytosol)
Subsystem: erythro-tetrahydrobiopterin biosynthesis I

1. 4-Chlorobenzoate:CoA ligase
   ATP + CoA + 4-Chlorobenzoate => PPi + AMP + 4-Chlorobenzoyl-CoA  (cytosol)
Subsystem: Fluorobenzoate degradation

1. S-sulfanylglutathione:oxygen oxidoreductase
   H2O + O2 + S-Sulfanylglutathione <=> GSH + Sulfite  (cytosol)
Subsystem: sulfide oxidation III (persulfide dioxygenase)

1. phenylacetonitrile aminohydrolase
   2 H2O + Benzyl cyanide => NH3 + pac  (cytosol)
Subsystem: Styrene degradation

1. 2-(2-(S)-Hydroxypropylthio)ethanesulfonate dehydrogenase
   NAD + 2-(S)-Hydroxypropyl-CoM <=> NADH + H+ + 2-Oxopropyl-CoM  (cytosol)
Subsystem: propene degradation

1. rxn00286
   Succinyl-CoA + L-Malate <=> Succinate + Malyl-CoA  (cytosol)
Subsystem: Carbon fixation pathways in prokaryotes

1. S-adenosyl-L-methionine:uroporphyrinogen-III C-methyltransferase
   S-Adenosyl-L-methionine + UroporphyrinogenIII <=> S-Adenosyl-homocysteine + Precorrin 1  (cytosol)
2. S-adenosyl-L-methionine:precorrin-1 C-methyltransferase
   S-Adenosyl-L-methionine + Precorrin 1 <=> S-Adenosyl-homocysteine + dscl  (cytosol)
Subsystem: adenosylcobalamin biosynthesis II (aerobic)

1. Amine:oxygen oxidoreductase (deaminating) (copper-containing)
   O2 + H+ + N-Methylputrescine => NH3 + H2O2 + 1-Methylpyrrolinium  (cytosol)
Subsystem: Tropane, piperidine and pyridine alkaloid biosynthesis

1. rxn03565
   H2O + DDOH => 4 H+ + DDA  (cytosol)
Subsystem: DDT degradation

1. Glycerol:NADP+ 2-oxidoreductase
   NADP + glyc <=> NADPH + H+ + dha  (cytosol)
Subsystem: Glycerolipid metabolism

1. dTDP-4-oxo-2,6-dideoxy-D-glucose:NADP+ 3-oxidoreductase
   NADPH + H+ + dTDP-3,4-dioxo-2,6-dideoxy-D-glucose <=> NADP + dTDP-4-oxo-2,6-dideoxy-alpha-D-glucose  (cytosol)
Subsystem: Polyketide sugar unit biosynthesis

1. L-Isoleucine:NAD+ oxidoreductase(deaminating)
   NADH + NH3 + H+ + 3mop => H2O + NAD + L-Isoleucine  (cytosol)
2. (R)-2,3-Dihydroxy-3-methylpentanoate:NADP+ oxidoreductase
   NADP + 23dhmp <=> NADPH + H+ + (R)-3-Hydroxy-3-methyl-2-oxopentanoate  (cytosol)
Subsystem: Valine, leucine and isoleucine biosynthesis

1. D-Mannitol-1-phosphate:NAD+ 5-oxidoreductase
   NAD + mnl1p <=> NADH + H+ + 6-O-phosphonato-beta-D-fructofuranose  (cytosol)
Subsystem: superpathway of hexitol degradation (bacteria)

1. Formylkynurenine hydrolase
   H2O + N-Formylkynurenine => L-Alanine + Formylanthranilate  (cytosol)
2. N-Formylanthranilate amidohydrolase
   H2O + Formylanthranilate => for + anth  (cytosol)
Subsystem: Tryptophan metabolism

1. rxn11527
   NADH + H+ + 3-Dehydroecdysone => NAD + Ecdysone  (cytosol)
Subsystem: Insect hormone biosynthesis

1. L-cystathionine cysteine-lyase
   (2R)-2-azaniumyl-4-{[(2R)-2-azaniumyl-2-carboxylatoethyl]sulfanyl}butanoate <=> L-Cysteine + 2-Aminobut-2-enoate  (cytosol)
Subsystem: L-cysteine biosynthesis III (from L-homocysteine)

1. Palmitoyl-CoA:L-serine C-palmitoyltransferase (decarboxylating)
   L-Serine + Palmitoyl-CoA => CoA + CO2 + 3-Dehydrosphinganine  (cytosol)
Subsystem: Sphingolipid metabolism

1. 3-Sulfoalanine carboxy-lyase
   L-Cysteate => CO2 + taur  (cytosol)
Subsystem: Taurine and hypotaurine metabolism

1. rxn04454
   ichor => Pyruvate + SALC  (cytosol)
Subsystem: Biosynthesis of siderophore group nonribosomal peptides

1. 2'-deoxymugineic acid:NAD+ 3''-oxidoreductase
   NAD + 2'-Deoxymugineic acid <=> NADH + H+ + 3''-Deamino-3''-oxonicotianamine  (cytosol)
Subsystem: 2'-deoxymugineic acid phytosiderophore biosynthesis

1. NADH:nitrate oxidoreductase
   NADH + H+ + no3 => H2O + NAD + no2  (cytosol)
2. NADPH:nitrate oxidoreductase
   NADPH + H+ + no3 => H2O + NADP + no2  (cytosol)
Subsystem: Nitrogen metabolism

1. Pyruvate carboxy-lyase
   Pyruvate <=> CO2 + Acetaldehyde  (cytosol)
Subsystem: pyruvate fermentation to ethanol II

1. arachidonate:oxygen 5-oxidoreductase
   5(S)-HPETE => H2O + LTA4  (cytosol)
Subsystem: Arachidonic acid metabolism

1. 1,2,4-trihydroxybenzene:NAD oxidoreductase
   NADH + H+ + Hydroxybenzoquinone => NAD + Hydroxyquinol  (cytosol)
Subsystem: Chlorocyclohexane and chlorobenzene degradation

1. O3-acetyl-L-serine:pyrazole 1-(2-amino-2-carboxyethyl)transferase
   Pyrazole + O-Acetyl-L-serine <=> Acetate + beta-Pyrazol-1-ylalanine  (cytosol)
Subsystem: beta-pyrazole-1-ylalanine biosynthesis

1. Acetoacetate carboxy-lyase
   acac => CO2 + Acetone  (cytosol)
Subsystem: Synthesis and degradation of ketone bodies

1. liquiritigenin,NADPH:oxygen oxidoreductase (isoflavanone-forming)
   NADPH + O2 + H+ + Liquiritigenin => H2O + NADP + 2,7,4'-Trihydroxyisoflavanone  (cytosol)
Subsystem: Isoflavonoid biosynthesis

1. rxn05024
   sbzcoa <=> H2O + 14dhncoa  (cytosol)
Subsystem: Ubiquinone and other terpenoid-quinone biosynthesis

1. S-adenosyl-L-methionine:sarcosine N-methyltransferase
   S-Adenosyl-L-methionine + sarcs <=> S-Adenosyl-homocysteine + Dimethylglycine  (cytosol)
Subsystem: glycine betaine biosynthesis IV (from glycine)

1. 1,3-Diaminopropane:oxygen oxidoreductase (deaminating)
   H2O + O2 + 1,3-Propanediamine => NH3 + H2O2 + 3-Aminopropanal  (cytosol)
2. 3-Aminopropanoate:2-oxoglutarate aminotransferase
   2-Oxoglutarate + ala-B <=> L-Glutamate + 3-Oxopropanoate  (cytosol)
Subsystem: beta-Alanine metabolism

1. Isocitrate:NADP+ oxidoreductase (decarboxylating)
   NADP + icit <=> NADPH + H+ + Oxalosuccinate  (cytosol)
Subsystem: Citrate cycle (TCA cycle)

1. rxn06910
   3-Chloro-cis,cis-muconate <=> Cl- + 4-Carboxymethylenebut-2-en-4-olide  (cytosol)
Subsystem: 4-chlorocatechol degradation

1. D-Fructose-6-phosphate D-erythrose-4-phosphate-lyase
   Phosphate + D-fructose-6-phosphate => H2O + actp + D-Erythrose4-phosphate  (cytosol)
Subsystem: Carbon fixation in photosynthetic organisms

1. Oxaloacetate acetylhydrolase
   H2O + Oxaloacetate <=> Acetate + oxa  (cytosol)
Subsystem: oxalate biosynthesis

1. benzene-1,4-dicarboxylate, NADH:oxygen oxidoreductase
   NADH + O2 + H+ + Terephthalate => NAD + Terephthalate-1,2-cis-dihydrodiol  (cytosol)
Subsystem: Polycyclic aromatic hydrocarbon degradation

1. Cephalosporin-C acetylhdrolase
   H2O + Cephalosporin C => Acetate + Deacetylcephalosporin C  (cytosol)
Subsystem: Penicillin and cephalosporin biosynthesis

1. dihydrogeranylgeranyl-diphosphate:NADP+ oxidoreductase
   NADPH + H+ + Geranylgeranyl diphosphate <=> NADP + Dihydrogeranylgeranyl diphosphate  (cytosol)
Subsystem: phytyl diphosphate biosynthesis

1. (R)-3-(4-hydroxyphenyl)lactate:NADP+ 2-oxidoreductase
   NADP + (R)-3-(4-Hydroxyphenyl)lactate <=> NADPH + H+ + p-hydroxyphenylpyruvate  (cytosol)
Subsystem: rosmarinic acid biosynthesis I

1. n-tetradecanoyl-CoA, NADPH2:O2 oxidoreductase [11-(E) desaturating]
   NADH + O2 + H+ + tdcoa <=> 2 H2O + NAD + (11E)-Tetradecenoyl-CoA  (cytosol)
Subsystem: Spodoptera littoralis pheromone biosynthesis

1. erythro-3-hydroxy-Ls-aspartate ammonia-lyase
   erythro-3-Hydroxy-L-aspartate <=> NH3 + Oxaloacetate  (cytosol)
Subsystem: glycolate and glyoxylate degradation III

1. Presqualene diphosphate:farnesyl-diphosphate farnesyltransferase
   NADPH + H+ + Presqualene diphosphate => NADP + PPi + Supraene  (cytosol)
Subsystem: Steroid biosynthesis